Path2Models BMID000000140249: Phosphonate and phosphinate metabolism
Organism: Granulicella mallensis (strain ATCC BAA-1857 / DSM 23137 / MP5ACTX8)
3 reactions and 3 genes.
The model assigns no subsystems; reactions are grouped by the KEGG pathway of their KEGG reaction, so a group may be only a fragment of its pathway. Arrows are two-way because the pipeline did not curate directions.

reaction | equation | compartment | EC | gene rule | PMID
MNXR8053_i: (2-Aminoethyl)phosphonate:pyruvate aminotransferase | (2-aminoethyl)phosphonic acid zwitterion + pyruvate <-> L-alanine zwitterion + phosphonoacetaldehyde | intracellular | 2.6.1.37 | AciX8_0929 | -
MNXR6727_i: 2-Phosphonoacetaldehyde phosphonohydrolase | H2O + phosphonoacetaldehyde <-> H(+) + acetaldehyde + phosphate | intracellular | 3.11.1.1 | AciX8_0923 | -
R10205_i: alpha-D-Ribose-1,2-cyclic-phosphate-5-phosphate + H2O <=> D-Ribose 1,5-bisphosphate | kegg_C20440 + H2O <-> alpha-D-ribose 1,5-bisphosphate | intracellular | 3.1.4.55 | AciX8_2113 | -